Ubiquinone and other terpenoid-quinone biosynthesis in an organism or community that the file does not name
Subsystem of Glutamicibacter_sp_S1_bc1_testmultiplegenomes (TheMEMOLab/SalmonMicrobialGenomeAtlas_SMGA), a genome-scale metabolic model of an organism or community that the file does not name. It holds 18 reactions and 7 genes.

- chorismate → 4-hydroxybenzoate + Pyruvate in the cytosol. Chorismate pyruvate lyase (EC 4.1.3.40), no gene assigned.
- 4-hydroxybenzoate + all-trans-Octaprenyl diphosphate → 3-Octaprenyl-4-hydroxybenzoate + Diphosphate in the cytosol. Hydroxybenzoate octaprenyltransferase (EC 2.5.1.39), no gene assigned.
- 3-Octaprenyl-4-hydroxybenzoate + H+ → 2-Octaprenylphenol + CO2 in the cytosol. Octaprenyl-hydroxybenzoate decarboxylase (EC 4.1.1.98), no gene assigned.
- 2-Octaprenylphenol + 2 ATP + 3 H2O + NAD+ → 2-Octaprenyl-6-hydroxyphenol + 2 ADP + 3 H+ + NADH + 2 phosphate in the cytosol. 2-Octaprenylphenol hydroxylase (anaerobic), no gene assigned.
- 2-Octaprenyl-6-hydroxyphenol + S-Adenosyl-L-methionine → 2-Octaprenyl-6-methoxyphenol + S-Adenosyl-L-homocysteine + H+ in the cytosol. 2-octaprenyl-6-hydroxyphenol methylase (EC 2.1.1.222), no gene assigned.
- 2-Octaprenyl-6-methoxyphenol + 2 ATP + 3 H2O + NAD+ → 2-Octaprenyl-6-methoxy-1,4-benzoquinol + 2 ADP + 3 H+ + NADH + 2 phosphate in the cytosol. 2-octaprenyl-6-methoxyphenol hydroxylase (anaerobic), no gene assigned.
- 2-Octaprenyl-6-methoxy-1,4-benzoquinol + S-Adenosyl-L-methionine → 2-Octaprenyl-3-methyl-6-methoxy- 1,4-benzoquinol + S-Adenosyl-L-homocysteine + H+ in the cytosol. 2-Octaprenyl-6-methoxy-benzoquinol methylase (EC 2.1.1.201), no gene assigned.
- 2-Octaprenyl-3-methyl-6-methoxy- 1,4-benzoquinol + 2 ATP + 3 H2O + NAD+ → 2-Octaprenyl-3-methyl-5-hydroxy-6-methoxy-1,4-benzoquinol + 2 ADP + 3 H+ + NADH + 2 phosphate in the cytosol. 2-Octaprenyl-3-methyl-6-methoxy-1,4-benzoquinol hydroxylase (anaerobic), no gene assigned.
- 2-Octaprenyl-3-methyl-5-hydroxy-6-methoxy-1,4-benzoquinol + S-Adenosyl-L-methionine → S-Adenosyl-L-homocysteine + H+ + Ubiquinol-8 in the cytosol. 3-Dimethylubiquinonol 3-methyltransferase (EC 2.1.1.64), no gene assigned.
- chorismate ⇌ Isochorismate in the cytosol. isochorismate synthase (EC 5.4.4.2), encoded by Glutamicibacter_sp._S1_bc1__testmultiplegenomes.RAST.CDS.850 or Glutamicibacter_sp._S1_bc1__testmultiplegenomes.RAST.CDS.850.
- 2-Oxoglutarate + H+ + Isochorismate → 2-Succinyl-5-enolpyruvyl-6-hydroxy-3-cyclohexene-1-carboxylate + CO2 in the cytosol. 2-succinyl-5-enolpyruvyl-6-hydroxy-3-cyclohexene-1-carboxylic-acid synthase, encoded by Glutamicibacter_sp._S1_bc1__testmultiplegenomes.RAST.CDS.854.
- 2-Succinyl-5-enolpyruvyl-6-hydroxy-3-cyclohexene-1-carboxylate → 2-Succinyl-6-hydroxy-2,4-cyclohexadiene-1-carboxylate + Pyruvate in the cytosol. 2-succinyl-6-hydroxy-2,4-cyclohexadiene-1-carboxylate synthase (EC 4.2.99.20), no gene assigned.
- 2-Succinyl-6-hydroxy-2,4-cyclohexadiene-1-carboxylate → H2O + o-Succinylbenzoate in the cytosol. O-succinylbenzoate-CoA synthase (EC 4.2.1.113), encoded by Glutamicibacter_sp._S1_bc1__testmultiplegenomes.RAST.CDS.856.
- ATP + CoA + o-Succinylbenzoate → AMP + Diphosphate + O-Succinylbenzoyl-CoA in the cytosol. o-succinylbenzoate-CoA ligase (EC 6.2.1.26), encoded by Glutamicibacter_sp._S1_bc1__testmultiplegenomes.RAST.CDS.889.
- H+ + O-Succinylbenzoyl-CoA → 1,4-Dihydroxy-2-naphthoyl-CoA + H2O in the cytosol. 1,4-dihydroxy-2-naphthoyl-CoA synthase, encoded by Glutamicibacter_sp._S1_bc1__testmultiplegenomes.RAST.CDS.888.
- O-Succinylbenzoyl-CoA → CoA + 1,4-Dihydroxy-2-naphthoate in the cytosol. naphthoate synthase (EC 4.1.3.36), encoded by Glutamicibacter_sp._S1_bc1__testmultiplegenomes.RAST.CDS.888.
- 1,4-Dihydroxy-2-naphthoate + H+ + all-trans-Octaprenyl diphosphate → 2-Demethylmenaquinol 8 + CO2 + Diphosphate in the cytosol. 1,4-dihydroxy-2-naphthoate octaprenyltransferase (EC 2.5.1.74), encoded by Glutamicibacter_sp._S1_bc1__testmultiplegenomes.RAST.CDS.890.
- 2-Demethylmenaquinol 8 + S-Adenosyl-L-methionine → S-Adenosyl-L-homocysteine + H+ + Menaquinol 8 in the cytosol. S-adenosylmethione:2-demthylmenaquinole methyltransferase (menaquinone 8) (EC 2.1.1.163), encoded by Glutamicibacter_sp._S1_bc1__testmultiplegenomes.RAST.CDS.2114.